One subsystem of AGORA2 Escherichia coli 2875000, a genome-scale metabolic model of Escherichia coli 2875000, version 2.01: 1161 reactions (part 4 of 6).

reaction | equation | compartment | EC | gene rule | PMID
Glycyl-L-asparagine diffusion extracellular to periplasm | Glycyl-L-asparagine [extracellular space] <=> Glycyl-L-asparagine [periplasm] | several | - | - | -
Glycyl-L-asparagine transport via ABC system, periplasmatic | ATP [cytosol] + Glycyl-L-asparagine [periplasm] + H2O [cytosol] => ADP [cytosol] + Glycyl-L-asparagine [cytosol] + H+ [cytosol] + phosphate [cytosol] | several | - | - | -
Glycyl-L-aspartate diffusion extracellular to periplasm | Glycyl-L-aspartate [extracellular space] <=> Glycyl-L-aspartate [periplasm] | several | - | - | -
Glycyl-L-aspartate transport via ABC system, periplasmatic | ATP [cytosol] + Glycyl-L-aspartate [periplasm] + H2O [cytosol] => ADP [cytosol] + Glycyl-L-aspartate [cytosol] + H+ [cytosol] + phosphate [cytosol] | several | - | - | -
glycine betaine diffusion extracellular to periplasm | glycine betaine [extracellular space] <=> glycine betaine [periplasm] | several | - | - | -
Glycine betaine transport via ABC system, periplasmatic | ATP [cytosol] + glycine betaine [periplasm] + H2O [cytosol] => ADP [cytosol] + glycine betaine [cytosol] + H+ [cytosol] + phosphate [cytosol] | several | - | - | -
Glycine betaine transport via proton symport, reversible, periplasmatic | glycine betaine [periplasm] + H+ [periplasm] <=> glycine betaine [cytosol] + H+ [cytosol] | several | - | - | -
Glycerol 3-phosphate diffusion extracellular to periplasm | Glycerol 3-phosphate [extracellular space] <=> Glycerol 3-phosphate [periplasm] | several | - | - | -
sn-Glycerol 3-phosphate transport via ABC system, periplasmatic | ATP [cytosol] + Glycerol 3-phosphate [periplasm] + H2O [cytosol] => ADP [cytosol] + Glycerol 3-phosphate [cytosol] + H+ [cytosol] + phosphate [cytosol] | several | 3.6.3.20 | - | -
glycerol-3-phosphate transport in via proton symport irreversible, periplasmatic | Glycerol 3-phosphate [periplasm] + H+ [periplasm] => Glycerol 3-phosphate [cytosol] + H+ [cytosol] | several | - | - | -
glycolate diffusion extracellular to periplasm | glycolate [extracellular space] <=> glycolate [periplasm] | several | - | - | -
glycolate transport via proton symport, reversible, periplasmatic | glycolate [periplasm] + H+ [periplasm] <=> glycolate [cytosol] + H+ [cytosol] | several | - | - | -
Gly-Cys diffusion extracellular to periplasm | Gly-Cys [extracellular space] <=> Gly-Cys [periplasm] | several | - | - | -
Gly-Cys ABC transporter, periplasmatic | ATP [cytosol] + Gly-Cys [periplasm] + H2O [cytosol] => ADP [cytosol] + Gly-Cys [cytosol] + H+ [cytosol] + phosphate [cytosol] | several | - | - | -
Glycerol diffusion extracellular to periplasm | Glycerol [extracellular space] <=> Glycerol [periplasm] | several | - | - | -
Glycerol Transport via Channel, periplasmatic | Glycerol [cytosol] <=> Glycerol [periplasm] | several | - | - | -
Glycyl-L-glutamine diffusion extracellular to periplasm | Glycyl-L-glutamine [extracellular space] <=> Glycyl-L-glutamine [periplasm] | several | - | - | -
Glycyl-L-glutamine transport via ABC system, periplasmatic | ATP [cytosol] + Glycyl-L-glutamine [periplasm] + H2O [cytosol] => ADP [cytosol] + Glycyl-L-glutamine [cytosol] + H+ [cytosol] + phosphate [cytosol] | several | - | - | -
Glycyl-L-glutamate diffusion extracellular to periplasm | Glycyl-L-glutamate [extracellular space] <=> Glycyl-L-glutamate [periplasm] | several | - | - | -
Glycyl-L-glutamate transport via ABC system, periplasmatic | ATP [cytosol] + Glycyl-L-glutamate [periplasm] + H2O [cytosol] => ADP [cytosol] + Glycyl-L-glutamate [cytosol] + H+ [cytosol] + phosphate [cytosol] | several | - | - | -
Glycylleucine diffusion extracellular to periplasm | Glycylleucine [extracellular space] <=> Glycylleucine [periplasm] | several | - | - | -
Transport of Glycylleucine by the Apical Pept1 Amino Acid Transporters, periplasmatic | Glycylleucine [periplasm] + H+ [periplasm] => Glycylleucine [cytosol] + H+ [cytosol] | several | - | - | -
Glycyl-L-methionine diffusion extracellular to periplasm | Glycyl-L-methionine [extracellular space] <=> Glycyl-L-methionine [periplasm] | several | - | - | -
Glycyl-L-methionine transport via ABC system, periplasmatic | ATP [cytosol] + Glycyl-L-methionine [periplasm] + H2O [cytosol] => ADP [cytosol] + Glycyl-L-methionine [cytosol] + H+ [cytosol] + phosphate [cytosol] | several | - | - | -
Glycylphenylalanine diffusion extracellular to periplasm | Glycylphenylalanine [extracellular space] <=> Glycylphenylalanine [periplasm] | several | - | - | -
Glycyl-L-phenylalanine transport via ABC system, periplasmatic | ATP [cytosol] + Glycylphenylalanine [periplasm] + H2O [cytosol] => ADP [cytosol] + Glycylphenylalanine [cytosol] + H+ [cytosol] + phosphate [cytosol] | several | - | - | -
Glycylproline diffusion extracellular to periplasm | Glycylproline [extracellular space] <=> Glycylproline [periplasm] | several | - | - | -
Glycyl-L-proline transport via ABC system, periplasmatic | ATP [cytosol] + Glycylproline [periplasm] + H2O [cytosol] => ADP [cytosol] + Glycylproline [cytosol] + H+ [cytosol] + phosphate [cytosol] | several | - | - | -
Glycyl-L-tyrosine diffusion extracellular to periplasm | Glycyl-L-tyrosine [extracellular space] <=> Glycyl-L-tyrosine [periplasm] | several | - | - | -
Glycyl-L-tyrosine transport via ABC system, periplasmatic | ATP [cytosol] + Glycyl-L-tyrosine [periplasm] + H2O [cytosol] => ADP [cytosol] + Glycyl-L-tyrosine [cytosol] + H+ [cytosol] + phosphate [cytosol] | several | - | - | -
Glycine diffusion extracellular to periplasm | Glycine [extracellular space] <=> Glycine [periplasm] | several | - | - | -
Glycine Reversible Transport via Proton Symport, periplasmatic | Glycine [periplasm] + H+ [periplasm] <=> Glycine [cytosol] + H+ [cytosol] | several | - | - | -
Gemfibrozil 1-O-Beta-Glucuronide diffusion extracellular to periplasm | Gemfibrozil 1-O-Beta-Glucuronide [extracellular space] <=> Gemfibrozil 1-O-Beta-Glucuronide [periplasm] | several | - | - | -
Glucuronate transport in via proton symport Gemfibrozil 1-O-Beta-Glucuronide, periplasmatic | Gemfibrozil 1-O-Beta-Glucuronide [periplasm] + H+ [periplasm] => Gemfibrozil 1-O-Beta-Glucuronide [cytosol] + H+ [cytosol] | several | - | - | -
M3 Glucuronide diffusion extracellular to periplasm | M3 Glucuronide [extracellular space] <=> M3 Glucuronide [periplasm] | several | - | - | -
Glucuronate transport in via proton symport M3 Glucuronide, periplasmatic | M3 Glucuronide [periplasm] + H+ [periplasm] => M3 Glucuronide [cytosol] + H+ [cytosol] | several | - | - | -
beta-glucuronidase reaction product export Gemfibrozil M3 (Benzoic Acid Metabolite), periplasmatic | Gemfibrozil M3 (Benzoic Acid Metabolite) [cytosol] => Gemfibrozil M3 (Benzoic Acid Metabolite) [periplasm] | several | - | - | -
Gemfibrozil M3 (Benzoic Acid Metabolite) diffusion extracellular to periplasm | Gemfibrozil M3 (Benzoic Acid Metabolite) [extracellular space] <=> Gemfibrozil M3 (Benzoic Acid Metabolite) [periplasm] | several | - | - | -
M2 Glucuronide diffusion extracellular to periplasm | M2 Glucuronide [extracellular space] <=> M2 Glucuronide [periplasm] | several | - | - | -
Glucuronate transport in via proton symport M2 Glucuronide, periplasmatic | M2 Glucuronide [periplasm] + H+ [periplasm] => M2 Glucuronide [cytosol] + H+ [cytosol] | several | - | - | -
beta-glucuronidase reaction product export Gemfibrozil M2 (Benzyl Alcohol Metabolite), periplasmatic | Gemfibrozil M2 (Benzyl Alcohol Metabolite) [cytosol] => Gemfibrozil M2 (Benzyl Alcohol Metabolite) [periplasm] | several | - | - | -
Gemfibrozil M2 (Benzyl Alcohol Metabolite) diffusion extracellular to periplasm | Gemfibrozil M2 (Benzyl Alcohol Metabolite) [extracellular space] <=> Gemfibrozil M2 (Benzyl Alcohol Metabolite) [periplasm] | several | - | - | -
M1 Glucuronide diffusion extracellular to periplasm | M1 Glucuronide [extracellular space] <=> M1 Glucuronide [periplasm] | several | - | - | -
Glucuronate transport in via proton symport M1 Glucuronide, periplasmatic | M1 Glucuronide [periplasm] + H+ [periplasm] => M1 Glucuronide [cytosol] + H+ [cytosol] | several | - | - | -
beta-glucuronidase reaction product export Gemfibrozil M1 (4-Ring Hydroxylated Metabolite), periplasmatic | Gemfibrozil M1 (4-Ring Hydroxylated Metabolite) [cytosol] => Gemfibrozil M1 (4-Ring Hydroxylated Metabolite) [periplasm] | several | - | - | -
Gemfibrozil M1 (4-Ring Hydroxylated Metabolite) diffusion extracellular to periplasm | Gemfibrozil M1 (4-Ring Hydroxylated Metabolite) [extracellular space] <=> Gemfibrozil M1 (4-Ring Hydroxylated Metabolite) [periplasm] | several | - | - | -
beta-glucuronidase reaction product export Gemfibrozil, periplasmatic | Gemfibrozil [cytosol] => Gemfibrozil [periplasm] | several | - | - | -
Gemfibrozil diffusion extracellular to periplasm | Gemfibrozil [extracellular space] <=> Gemfibrozil [periplasm] | several | - | - | -
Guanosine diffusion extracellular to periplasm | Guanosine [extracellular space] <=> Guanosine [periplasm] | several | - | - | -
Guanosine Transport in via Proton Symport Reversible, periplasmatic | Guanosine [periplasm] + H+ [periplasm] <=> Guanosine [cytosol] + H+ [cytosol] | several | - | - | -
glucuronide-thiomethyl-acetaminophen conjugate diffusion extracellular to periplasm | glucuronide-thiomethyl-acetaminophen conjugate [extracellular space] <=> glucuronide-thiomethyl-acetaminophen conjugate [periplasm] | several | - | - | -
Glucuronate transport in via proton symport glucuronide-thiomethyl-acetaminophen conjugate, periplasmatic | glucuronide-thiomethyl-acetaminophen conjugate [periplasm] + H+ [periplasm] => glucuronide-thiomethyl-acetaminophen conjugate [cytosol] + H+ [cytosol] | several | - | - | -
Water diffusion extracellular to periplasm | H2O [extracellular space] <=> H2O [periplasm] | several | - | - | -
H2O Transport via Diffusion, periplasmatic | H2O [periplasm] <=> H2O [cytosol] | several | - | - | -
hydrogen transport, periplasmatic | Hydrogen [cytosol] <=> Hydrogen [periplasm] | several | - | - | -
Hydrogen diffusion extracellular to periplasm | Hydrogen [extracellular space] <=> Hydrogen [periplasm] | several | - | - | -
Hexadecanoate (n-C16:0) diffusion extracellular to periplasm | Hexadecanoate (n-C16:0) [extracellular space] <=> Hexadecanoate (n-C16:0) [periplasm] | several | - | - | -
Hexadecanoate transport via proton symport, periplasmatic | H+ [periplasm] + Hexadecanoate (n-C16:0) [periplasm] => H+ [cytosol] + Hexadecanoate (n-C16:0) [cytosol] | several | - | - | -
hexanesulfonate diffusion extracellular to periplasm | hexanesulfonate [extracellular space] <=> hexanesulfonate [periplasm] | several | - | - | -
hexanesulfonate transport via ABC system, periplasmatic | ATP [cytosol] + H2O [cytosol] + hexanesulfonate [periplasm] => ADP [cytosol] + H+ [cytosol] + hexanesulfonate [cytosol] + phosphate [cytosol] | several | - | - | -
Mercury (Hg+2) ABC transporter, periplasmatic | ATP [cytosol] + H2O [cytosol] + Hg2+ [cytosol] => ADP [cytosol] + H+ [cytosol] + Hg2+ [periplasm] + phosphate [cytosol] | several | - | - | -
Hg2+ diffusion extracellular to periplasm | Hg2+ [extracellular space] <=> Hg2+ [periplasm] | several | - | - | -
L-histidine diffusion extracellular to periplasm | L-histidine [extracellular space] <=> L-histidine [periplasm] | several | - | - | -
Transport of L-Histidine by Y+ Transporter, periplasmatic | L-histidine [cytosol] <=> L-histidine [periplasm] | several | - | - | -
L-histidine transport via ABC system, periplasmatic | ATP [cytosol] + H2O [cytosol] + L-histidine [periplasm] => ADP [cytosol] + H+ [cytosol] + L-histidine [cytosol] + phosphate [cytosol] | several | 3.6.3.21 | - | -
L histidine transport in via proton symport, periplasmatic | H+ [periplasm] + L-histidine [periplasm] => H+ [cytosol] + L-histidine [cytosol] | several | - | - | -
Hesperetin 3,7-Diglucuronide diffusion extracellular to periplasm | Hesperetin 3,7-Diglucuronide [extracellular space] <=> Hesperetin 3,7-Diglucuronide [periplasm] | several | - | - | -
Glucuronate transport in via proton symport Hesperetin 3 7-Diglucuronide, periplasmatic | H+ [periplasm] + Hesperetin 3,7-Diglucuronide [periplasm] => H+ [cytosol] + Hesperetin 3,7-Diglucuronide [cytosol] | several | - | - | -
Hesperetin 3-O-Glucuronide 7-Sulfate diffusion extracellular to periplasm | Hesperetin 3-O-Glucuronide 7-Sulfate [extracellular space] <=> Hesperetin 3-O-Glucuronide 7-Sulfate [periplasm] | several | - | - | -
Glucuronate transport in via proton symport Hesperetin 3-O-Glucuronide 7-Sulfate, periplasmatic | H+ [periplasm] + Hesperetin 3-O-Glucuronide 7-Sulfate [periplasm] => H+ [cytosol] + Hesperetin 3-O-Glucuronide 7-Sulfate [cytosol] | several | - | - | -
Hesperetin 3-O-Glucuronide (Aglycone Of Hesperidin) diffusion extracellular to periplasm | Hesperetin 3-O-Glucuronide (Aglycone Of Hesperidin) [extracellular space] <=> Hesperetin 3-O-Glucuronide (Aglycone Of Hesperidin) [periplasm] | several | - | - | -
Glucuronate transport in via proton symport Hesperetin 3-O-Glucuronide (Aglycone Of Hesperidin), periplasmatic | H+ [periplasm] + Hesperetin 3-O-Glucuronide (Aglycone Of Hesperidin) [periplasm] => H+ [cytosol] + Hesperetin 3-O-Glucuronide (Aglycone Of Hesperidin) [cytosol] | several | - | - | -
beta-glucuronidase reaction product export Hesperetin 3-O-Glucuronide (Aglycone Of Hesperidin), periplasmatic | Hesperetin 3-O-Glucuronide (Aglycone Of Hesperidin) [cytosol] => Hesperetin 3-O-Glucuronide (Aglycone Of Hesperidin) [periplasm] | several | - | - | -
beta-glucuronidase reaction product export Hesperetin 3-O-Sulfate, periplasmatic | Hesperetin 3-O-Sulfate [cytosol] => Hesperetin 3-O-Sulfate [periplasm] | several | - | - | -
Hesperetin 3-O-Sulfate diffusion extracellular to periplasm | Hesperetin 3-O-Sulfate [extracellular space] <=> Hesperetin 3-O-Sulfate [periplasm] | several | - | - | -
Hesperetin 7-O-Glucuronide 3-Sulfate diffusion extracellular to periplasm | Hesperetin 7-O-Glucuronide 3-Sulfate [extracellular space] <=> Hesperetin 7-O-Glucuronide 3-Sulfate [periplasm] | several | - | - | -
Glucuronate transport in via proton symport Hesperetin 7-O-Glucuronide 3-Sulfate, periplasmatic | H+ [periplasm] + Hesperetin 7-O-Glucuronide 3-Sulfate [periplasm] => H+ [cytosol] + Hesperetin 7-O-Glucuronide 3-Sulfate [cytosol] | several | - | - | -
Hesperetin 7-O-Glucuronide (Aglycone Of Hesperidin) diffusion extracellular to periplasm | Hesperetin 7-O-Glucuronide (Aglycone Of Hesperidin) [extracellular space] <=> Hesperetin 7-O-Glucuronide (Aglycone Of Hesperidin) [periplasm] | several | - | - | -
Glucuronate transport in via proton symport Hesperetin 7-O-Glucuronide (Aglycone Of Hesperidin), periplasmatic | H+ [periplasm] + Hesperetin 7-O-Glucuronide (Aglycone Of Hesperidin) [periplasm] => H+ [cytosol] + Hesperetin 7-O-Glucuronide (Aglycone Of Hesperidin) [cytosol] | several | - | - | -
beta-glucuronidase reaction product export Hesperetin 7-O-Glucuronide (Aglycone Of Hesperidin), periplasmatic | Hesperetin 7-O-Glucuronide (Aglycone Of Hesperidin) [cytosol] => Hesperetin 7-O-Glucuronide (Aglycone Of Hesperidin) [periplasm] | several | - | - | -
beta-glucuronidase reaction product export Hesperetin 7-O-Sulfate, periplasmatic | Hesperetin 7-O-Sulfate [cytosol] => Hesperetin 7-O-Sulfate [periplasm] | several | - | - | -
Hesperetin 7-O-Sulfate diffusion extracellular to periplasm | Hesperetin 7-O-Sulfate [extracellular space] <=> Hesperetin 7-O-Sulfate [periplasm] | several | - | - | -
beta-glucuronidase reaction product export Hesperetin, periplasmatic | Hesperetin [cytosol] => Hesperetin [periplasm] | several | - | - | -
Hesperetin diffusion extracellular to periplasm | Hesperetin [extracellular space] <=> Hesperetin [periplasm] | several | - | - | -
Hypoxanthine diffusion extracellular to periplasm | Hypoxanthine [extracellular space] <=> Hypoxanthine [periplasm] | several | - | - | -
Hypoxanthine transport irreversible, periplasmatic | Hypoxanthine [periplasm] => Hypoxanthine [cytosol] | several | - | - | -
proton diffusion extracellular to periplasm | H+ [extracellular space] <=> H+ [periplasm] | several | - | - | -
ibuprofen acyl glucuronide diffusion extracellular to periplasm | ibuprofen acyl glucuronide [extracellular space] <=> ibuprofen acyl glucuronide [periplasm] | several | - | - | -
Glucuronate transport in via proton symport ibuprofen acyl glucuronide, periplasmatic | H+ [periplasm] + ibuprofen acyl glucuronide [periplasm] => H+ [cytosol] + ibuprofen acyl glucuronide [cytosol] | several | - | - | -
beta-glucuronidase reaction product export ibuprofen-S, periplasmatic | ibuprofen-S [cytosol] => ibuprofen-S [periplasm] | several | - | - | -
ibuprofen-S diffusion extracellular to periplasm | ibuprofen-S [extracellular space] <=> ibuprofen-S [periplasm] | several | - | - | -
L-Idonate diffusion extracellular to periplasm | L-Idonate [extracellular space] <=> L-Idonate [periplasm] | several | - | - | -
L-idonate transport via proton symport, reversible, periplasmatic | H+ [periplasm] + L-Idonate [periplasm] <=> H+ [cytosol] + L-Idonate [cytosol] | several | 3.6.3 | - | -
L-isoleucine diffusion extracellular to periplasm | L-isoleucine [extracellular space] <=> L-isoleucine [periplasm] | several | - | - | -
L-isoleucine transport via ABC system, periplasmatic | ATP [cytosol] + H2O [cytosol] + L-isoleucine [periplasm] => ADP [cytosol] + H+ [cytosol] + L-isoleucine [cytosol] + phosphate [cytosol] | several | - | - | -
L-isoleucine reversible transport via proton symport, periplasmatic | H+ [periplasm] + L-isoleucine [periplasm] <=> H+ [cytosol] + L-isoleucine [cytosol] | several | - | - | -
Indomethacin Glucuronide diffusion extracellular to periplasm | Indomethacin Glucuronide [extracellular space] <=> Indomethacin Glucuronide [periplasm] | several | - | - | -
Glucuronate transport in via proton symport Indomethacin Glucuronide, periplasmatic | H+ [periplasm] + Indomethacin Glucuronide [periplasm] => H+ [cytosol] + Indomethacin Glucuronide [cytosol] | several | - | - | -
beta-glucuronidase reaction product export Indomethacin, periplasmatic | Indomethacin [cytosol] => Indomethacin [periplasm] | several | - | - | -
Indomethacin diffusion extracellular to periplasm | Indomethacin [extracellular space] <=> Indomethacin [periplasm] | several | - | - | -
indole-3-acetate diffusion extracellular to periplasm | indole-3-acetate [extracellular space] <=> indole-3-acetate [periplasm] | several | - | - | -
Indole-3-acetate transport in via proton symport reversible, periplasmatic | H+ [periplasm] + indole-3-acetate [periplasm] <=> H+ [cytosol] + indole-3-acetate [cytosol] | several | - | - | -
Indole diffusion extracellular to periplasm | Indole [extracellular space] <=> Indole [periplasm] | several | - | - | -
Indole transport via proton symport, reversible, periplasmatic | H+ [periplasm] + Indole [periplasm] <=> H+ [cytosol] + Indole [cytosol] | several | - | - | -
Inosine diffusion extracellular to periplasm | Inosine [extracellular space] <=> Inosine [periplasm] | several | - | - | -
Inosine Transport in via Proton Symport, Reversible, periplasmatic | H+ [periplasm] + Inosine [periplasm] <=> H+ [cytosol] + Inosine [cytosol] | several | - | - | -
Indanyl Glucuronide M1 diffusion extracellular to periplasm | Indanyl Glucuronide M1 [extracellular space] <=> Indanyl Glucuronide M1 [periplasm] | several | - | - | -
Glucuronate transport in via proton symport Indanyl Glucuronide M1, periplasmatic | H+ [periplasm] + Indanyl Glucuronide M1 [periplasm] => H+ [cytosol] + Indanyl Glucuronide M1 [cytosol] | several | - | - | -
beta-glucuronidase reaction product export Indinavir, periplasmatic | Indinavir [cytosol] => Indinavir [periplasm] | several | - | - | -
Indinavir diffusion extracellular to periplasm | Indinavir [extracellular space] <=> Indinavir [periplasm] | several | - | - | -
Isethionic acid diffusion extracellular to periplasm | Isethionic acid [extracellular space] <=> Isethionic acid [periplasm] | several | - | - | -
isethionate transport via ABC system, periplasmatic | ATP [cytosol] + H2O [cytosol] + Isethionic acid [periplasm] => ADP [cytosol] + H+ [cytosol] + Isethionic acid [cytosol] + phosphate [cytosol] | several | - | - | -
Isoniazid diffusion extracellular to periplasm | Isoniazid [extracellular space] <=> Isoniazid [periplasm] | several | - | - | -
Isoniazid permease, periplasmatic | Isoniazid [periplasm] <=> Isoniazid [cytosol] | several | - | - | -
Isosorbide 5-Mononitrate 2-Beta-D-Glucuronide diffusion extracellular to periplasm | Isosorbide 5-Mononitrate 2-Beta-D-Glucuronide [extracellular space] <=> Isosorbide 5-Mononitrate 2-Beta-D-Glucuronide [periplasm] | several | - | - | -
Glucuronate transport in via proton symport Isosorbide 5-Mononitrate 2-Beta-D-Glucuronide, periplasmatic | H+ [periplasm] + Isosorbide 5-Mononitrate 2-Beta-D-Glucuronide [periplasm] => H+ [cytosol] + Isosorbide 5-Mononitrate 2-Beta-D-Glucuronide [cytosol] | several | - | - | -
beta-glucuronidase reaction product export Isosorbide 5-Mononitrate, periplasmatic | Isosorbide 5-Mononitrate [cytosol] => Isosorbide 5-Mononitrate [periplasm] | several | - | - | -
Isosorbide 5-Mononitrate  diffusion extracellular to periplasm | Isosorbide 5-Mononitrate [extracellular space] <=> Isosorbide 5-Mononitrate [periplasm] | several | - | - | -
Ketoprofen Glucuronide diffusion extracellular to periplasm | Ketoprofen Glucuronide [extracellular space] <=> Ketoprofen Glucuronide [periplasm] | several | - | - | -
Glucuronate transport in via proton symport Ketoprofen Glucuronide, periplasmatic | H+ [periplasm] + Ketoprofen Glucuronide [periplasm] => H+ [cytosol] + Ketoprofen Glucuronide [cytosol] | several | - | - | -
beta-glucuronidase reaction product export Ketoprofen (2-(3-Benzoylphenyl)Propionic Acid), periplasmatic | Ketoprofen (2-(3-Benzoylphenyl)Propionic Acid) [cytosol] => Ketoprofen (2-(3-Benzoylphenyl)Propionic Acid) [periplasm] | several | - | - | -
Ketoprofen (2-(3-Benzoylphenyl)Propionic Acid) diffusion extracellular to periplasm | Ketoprofen (2-(3-Benzoylphenyl)Propionic Acid) [extracellular space] <=> Ketoprofen (2-(3-Benzoylphenyl)Propionic Acid) [periplasm] | several | - | - | -
potassium diffusion extracellular to periplasm | potassium [extracellular space] <=> potassium [periplasm] | several | - | - | -
potassium transport via uniport reversible (facilitated diffusion), periplasmatic | potassium [periplasm] <=> potassium [cytosol] | several | - | - | -
potassium proton antiporter irreversible, periplasmatic | H+ [periplasm] + potassium [cytosol] => H+ [cytosol] + potassium [periplasm] | several | - | - | -
Lactulose diffusion extracellular to periplasm | Lactulose [extracellular space] <=> Lactulose [periplasm] | several | - | - | -
Lactulose transport via proton symport, periplasmatic | H+ [periplasm] + Lactulose [periplasm] <=> H+ [cytosol] + Lactulose [cytosol] | several | - | - | -
D-lactate diffusion extracellular to periplasm | D-lactate [extracellular space] <=> D-lactate [periplasm] | several | - | - | -
D-Lactate Transport via Proton Symport, periplasmatic | H+ [periplasm] + D-lactate [periplasm] <=> H+ [cytosol] + D-lactate [cytosol] | several | - | - | -
L-lactate diffusion extracellular to periplasm | L-lactate [extracellular space] <=> L-lactate [periplasm] | several | - | - | -
L-Lactate Reversible Transport via Proton Symport, periplasmatic | H+ [periplasm] + L-lactate [periplasm] <=> H+ [cytosol] + L-lactate [cytosol] | several | - | - | -
Lactose diffusion extracellular to periplasm | Lactose [extracellular space] <=> Lactose [periplasm] | several | - | - | -
lactose transport via ABC system (import), periplasmatic | ATP [cytosol] + H2O [cytosol] + Lactose [periplasm] => ADP [cytosol] + H+ [cytosol] + Lactose [cytosol] + phosphate [cytosol] | several | - | - | -
Lactose transport via proton symport, periplasmatic | H+ [periplasm] + Lactose [periplasm] <=> H+ [cytosol] + Lactose [cytosol] | several | - | - | -
L-cysteate(1-) diffusion extracellular to periplasm | L-cysteate(1-) [extracellular space] <=> L-cysteate(1-) [periplasm] | several | - | - | -
L-cysteate transport via ABC system, periplasmatic | L-cysteate(1-) [periplasm] + ATP [cytosol] + H2O [cytosol] => L-cysteate(1-) [cytosol] + ADP [cytosol] + H+ [cytosol] + phosphate [cytosol] | several | - | - | -
L-leucine diffusion extracellular to periplasm | L-leucine [extracellular space] <=> L-leucine [periplasm] | several | - | - | -
L-leucine transport via ABC system, periplasmatic | ATP [cytosol] + H2O [cytosol] + L-leucine [periplasm] => ADP [cytosol] + H+ [cytosol] + L-leucine [cytosol] + phosphate [cytosol] | several | - | - | -
L-leucine reversible transport via proton symport, periplasmatic | H+ [periplasm] + L-leucine [periplasm] <=> H+ [cytosol] + L-leucine [cytosol] | several | - | - | -
beta-glucuronidase reaction product export Losartan-E3174/ losartan-M6, periplasmatic | Losartan-E3174/ losartan-M6 [cytosol] => Losartan-E3174/ losartan-M6 [periplasm] | several | - | - | -
Losartan-E3174/ losartan-M6 diffusion extracellular to periplasm | Losartan-E3174/ losartan-M6 [extracellular space] <=> Losartan-E3174/ losartan-M6 [periplasm] | several | - | - | -
Losartan-N1-glucuronide diffusion extracellular to periplasm | Losartan-N1-glucuronide [extracellular space] <=> Losartan-N1-glucuronide [periplasm] | several | - | - | -
Glucuronate transport in via proton symport Losartan-N1-glucuronide, periplasmatic | H+ [periplasm] + Losartan-N1-glucuronide [periplasm] => H+ [cytosol] + Losartan-N1-glucuronide [cytosol] | several | - | - | -
Losartan-M4 (glucuronide derivative) diffusion extracellular to periplasm | Losartan-M4 (glucuronide derivative) [extracellular space] <=> Losartan-M4 (glucuronide derivative) [periplasm] | several | - | - | -
Glucuronate transport in via proton symport Losartan-M4 (glucuronide derivative), periplasmatic | H+ [periplasm] + Losartan-M4 (glucuronide derivative) [periplasm] => H+ [cytosol] + Losartan-M4 (glucuronide derivative) [cytosol] | several | - | - | -
Losartan-N2-glucuronide / Losartan-M7 diffusion extracellular to periplasm | Losartan-N2-glucuronide / Losartan-M7 [extracellular space] <=> Losartan-N2-glucuronide / Losartan-M7 [periplasm] | several | - | - | -
Glucuronate transport in via proton symport Losartan-N2-glucuronide / Losartan-M7, periplasmatic | H+ [periplasm] + Losartan-N2-glucuronide / Losartan-M7 [periplasm] => H+ [cytosol] + Losartan-N2-glucuronide / Losartan-M7 [cytosol] | several | - | - | -
beta-glucuronidase reaction product export Losartan, periplasmatic | Losartan [cytosol] => Losartan [periplasm] | several | - | - | -
Losartan diffusion extracellular to periplasm | Losartan [extracellular space] <=> Losartan [periplasm] | several | - | - | -
Glycodeoxycholic Acid diffusion extracellular to periplasm | Glycodeoxycholic Acid [extracellular space] <=> Glycodeoxycholic Acid [periplasm] | several | - | - | -
Maltohexaose diffusion extracellular to periplasm | Maltohexaose [extracellular space] <=> Maltohexaose [periplasm] | several | - | - | -
maltohexaose transport via ABC system, periplasmatic | ATP [cytosol] + H2O [cytosol] + Maltohexaose [periplasm] => ADP [cytosol] + H+ [cytosol] + Maltohexaose [cytosol] + phosphate [cytosol] | several | - | - | -
maltotriose diffusion extracellular to periplasm | maltotriose [extracellular space] <=> maltotriose [periplasm] | several | - | - | -
Maltotriose transport via ABC system, periplasmatic | ATP [cytosol] + H2O [cytosol] + maltotriose [periplasm] => ADP [cytosol] + H+ [cytosol] + maltotriose [cytosol] + phosphate [cytosol] | several | 3.6.3 | - | -
Maltose diffusion extracellular to periplasm | Maltose [extracellular space] <=> Maltose [periplasm] | several | - | - | -
maltose transport via ABC system, periplasmatic | ATP [cytosol] + H2O [cytosol] + Maltose [periplasm] => ADP [cytosol] + H+ [cytosol] + Maltose [cytosol] + phosphate [cytosol] | several | 3.6.3.19 | - | -
maltose transport via PEP:Pyr PTS, periplasmatic | Maltose [periplasm] + Phosphoenolpyruvate [cytosol] => Maltose 6-phosphate [cytosol] + Pyruvate [cytosol] | several | - | - | -
(S)-malate(2-) diffusion extracellular to periplasm | L-malate [extracellular space] <=> L-malate [periplasm] | several | - | - | -
Malate transport via proton symport (2 H), periplasmatic | 2 H+ [periplasm] + L-malate [periplasm] => 2 H+ [cytosol] + L-malate [cytosol] | several | - | - | -
L-malate reversible transport via proton symport, periplasmatic | H+ [periplasm] + L-malate [periplasm] <=> H+ [cytosol] + L-malate [cytosol] | several | - | - | -
D-Mannose 6-phosphate diffusion extracellular to periplasm | D-Mannose 6-phosphate [extracellular space] <=> D-Mannose 6-phosphate [periplasm] | several | - | - | -
Mannose-6-phosphate transport via phosphate antiport, periplasmatic | D-Mannose 6-phosphate [periplasm] + 2 phosphate [cytosol] => D-Mannose 6-phosphate [cytosol] + 2 phosphate [periplasm] | several | - | - | -
mannotriose (beta-1,4) diffusion extracellular to periplasm | mannotriose (beta-1,4) [extracellular space] <=> mannotriose (beta-1,4) [periplasm] | several | - | - | -
mannotriose transport via ABC transporter, periplasmatic | ATP [cytosol] + H2O [cytosol] + mannotriose (beta-1,4) [periplasm] => ADP [cytosol] + H+ [cytosol] + mannotriose (beta-1,4) [cytosol] + phosphate [cytosol] | several | - | - | -
D-Mannose diffusion extracellular to periplasm | D-Mannose [extracellular space] <=> D-Mannose [periplasm] | several | - | - | -
mannose transport via ABC transporter, periplasmatic | ATP [cytosol] + H2O [cytosol] + D-Mannose [periplasm] => ADP [cytosol] + H+ [cytosol] + D-Mannose [cytosol] + phosphate [cytosol] | several | - | - | -
D-mannose transport via PEP:Pyr PTS, periplasmatic | D-Mannose [periplasm] + Phosphoenolpyruvate [cytosol] => D-Mannose 6-phosphate [cytosol] + Pyruvate [cytosol] | several | - | - | -
Midazolam-Glucuronide diffusion extracellular to periplasm | Midazolam-Glucuronide [extracellular space] <=> Midazolam-Glucuronide [periplasm] | several | - | - | -
Glucuronate transport in via proton symport Midazolam-glucuronide, periplasmatic | H+ [periplasm] + Midazolam-Glucuronide [periplasm] => H+ [cytosol] + Midazolam-Glucuronide [cytosol] | several | - | - | -
Midazolam Glucuronide diffusion extracellular to periplasm | Midazolam Glucuronide [extracellular space] <=> Midazolam Glucuronide [periplasm] | several | - | - | -
Glucuronate transport in via proton symport Midazolam Glucuronide, periplasmatic | H+ [periplasm] + Midazolam Glucuronide [periplasm] => H+ [cytosol] + Midazolam Glucuronide [cytosol] | several | - | - | -
beta-glucuronidase reaction product export Midazolam, periplasmatic | Midazolam [cytosol] => Midazolam [periplasm] | several | - | - | -
Midazolam diffusion extracellular to periplasm | Midazolam [extracellular space] <=> Midazolam [periplasm] | several | - | - | -
Melibiose diffusion extracellular to periplasm | Melibiose [extracellular space] <=> Melibiose [periplasm] | several | - | - | -
Melibiose transport in via symport, reversible, periplasmatic | H+ [periplasm] + Melibiose [periplasm] <=> H+ [cytosol] + Melibiose [cytosol] | several | - | - | -
methanol diffusion extracellular to periplasm | methanol [extracellular space] <=> methanol [periplasm] | several | - | - | -
Methanol Diffusion, periplasmatic | methanol [periplasm] <=> methanol [cytosol] | several | - | - | -
L-methionyl-L-alanine diffusion extracellular to periplasm | L-methionyl-L-alanine [extracellular space] <=> L-methionyl-L-alanine [periplasm] | several | - | - | -
L-methionyl-L-alanine transport via ABC system, periplasmatic | ATP [cytosol] + H2O [cytosol] + L-methionyl-L-alanine [periplasm] => ADP [cytosol] + H+ [cytosol] + L-methionyl-L-alanine [cytosol] + phosphate [cytosol] | several | - | - | -
L-methionine-R-sulfoxide diffusion extracellular to periplasm | L-methionine-R-sulfoxide [extracellular space] <=> L-methionine-R-sulfoxide [periplasm] | several | - | - | -
L-methionine R-oxide transport via ABC system, periplasmatic | ATP [cytosol] + H2O [cytosol] + L-methionine-R-sulfoxide [periplasm] => ADP [cytosol] + H+ [cytosol] + L-methionine-R-sulfoxide [cytosol] + phosphate [cytosol] | several | - | - | -
L-Methionine Sulfoxide diffusion extracellular to periplasm | L-Methionine Sulfoxide [extracellular space] <=> L-Methionine Sulfoxide [periplasm] | several | - | - | -
L-methionine S-oxide transport via ABC system, periplasmatic | ATP [cytosol] + H2O [cytosol] + L-Methionine Sulfoxide [periplasm] => ADP [cytosol] + H+ [cytosol] + L-Methionine Sulfoxide [cytosol] + phosphate [cytosol] | several | - | - | -
D-Methionine diffusion extracellular to periplasm | D-Methionine [extracellular space] <=> D-Methionine [periplasm] | several | - | - | -
D-methionine transport via ABC system, periplasmatic | ATP [cytosol] + H2O [cytosol] + D-Methionine [periplasm] => ADP [cytosol] + H+ [cytosol] + D-Methionine [cytosol] + phosphate [cytosol] | several | - | - | -
L-methionine diffusion extracellular to periplasm | L-methionine [extracellular space] <=> L-methionine [periplasm] | several | - | - | -
L-methionine transport via ABC system, periplasmatic | ATP [cytosol] + H2O [cytosol] + L-methionine [periplasm] => ADP [cytosol] + H+ [cytosol] + L-methionine [cytosol] + phosphate [cytosol] | several | - | - | -
magnesium diffusion extracellular to periplasm | magnesium [extracellular space] <=> magnesium [periplasm] | several | - | - | -
magnesium transport via ABC system, periplasmatic | ATP [cytosol] + H2O [cytosol] + magnesium [periplasm] => ADP [cytosol] + H+ [cytosol] + magnesium [cytosol] + phosphate [cytosol] | several | - | - | -
magnesium transport in/out via permease (no H+), periplasmatic | magnesium [cytosol] <=> magnesium [periplasm] | several | - | - | -
Misonidazole Glucuronide diffusion extracellular to periplasm | Misonidazole Glucuronide [extracellular space] <=> Misonidazole Glucuronide [periplasm] | several | - | - | -
Glucuronate transport in via proton symport Misonidazole Glucuronide, periplasmatic | H+ [periplasm] + Misonidazole Glucuronide [periplasm] => H+ [cytosol] + Misonidazole Glucuronide [cytosol] | several | - | - | -
beta-glucuronidase reaction product export Misonidazole, periplasmatic | Misonidazole [cytosol] => Misonidazole [periplasm] | several | - | - | -
Misonidazole diffusion extracellular to periplasm | Misonidazole [extracellular space] <=> Misonidazole [periplasm] | several | - | - | -
Menaquinone Secretion/ Uptake (Menaquinone 8), periplasmatic | Menaquinone 8 [cytosol] <=> Menaquinone 8 [periplasm] | several | - | - | -

Subsystem: Transport, periplasmatic